Transport, Outer Membrane in Corynebacterium glutamicum ATCC 13032
Subsystem of iCW773_exchangefunction_psilocybin (27410/group-assignment-2021-Group-13-Psilocybin-production-in-Corynebacterium-glutamicum), a genome-scale metabolic model of Corynebacterium glutamicum ATCC 13032. It holds 6 reactions and 3 genes.
The model file names no subsystems; reactions are grouped by the subsystem or pathway that their identifiers have in BiGG, VMH, KEGG or MetaCyc, so a group may be only a fragment of its pathway.

1. copper transport out via proton antiport
   Cu+ [cytosol] + H+ [extracellular space] -> Cu+ [extracellular space] + H+ [cytosol]
   Genes: cg3281 or cg0771

2. deoxyadenosine transport via diffusion
   Deoxyadenosine [cytosol] -> Deoxyadenosine [extracellular space]

3. deoxycytidine transport via diffusion
   Deoxycytidine [cytosol] -> Deoxycytidine [extracellular space]

4. deoxyuridine transport via diffusion
   Deoxyuridine [extracellular space] <-> Deoxyuridine [cytosol]

5. ferric 2,3_Dihydroxybenzoylserine transport via ton system (extracellular)
   ferric 2,3_Dihydroxybenzoylserine [cytosol] + H+ [extracellular space] -> ferric 2,3_Dihydroxybenzoylserine [extracellular space] + H+ [cytosol]
   Genes: cg0089 Closed in the default model.

6. protoheme transport irreversible out via diffusion
   Protoheme [cytosol] -> Protoheme [extracellular space]

Genes: cg3281, cg0771, cg0089